# Cardiolipin Biosynthesis CL(14:1(9Z)/18:0/22:0/22:1(13Z)) (SMP0097442, PW098465)

Organism: Drosophila melanogaster
Category: Metabolite Pathway / Metabolic

## Description
Cardiolipin (CL) is an important component of the inner mitochondrial membrane where it constitutes about 20% of the total lipid composition. It is essential for the optimal function of numerous enzymes that are involved in mitochondrial energy metabolism (Wikipedia). Cardiolipin biosynthesis occurs mainly in the mitochondria, but there also exists an alternative synthesis route for CDP-diacylglycerol that takes place in the endoplasmic reticulum. This second route may supplement this pathway. All membrane-localized enzymes are coloured dark green in the image. First, dihydroxyacetone phosphate (or glycerone phosphate) from glycolysis is used by the cytosolic enzyme glycerol-3-phosphate dehydrogenase [NAD(+)] to synthesize sn-glycerol 3-phosphate. Second, the mitochondrial outer membrane enzyme glycerol-3-phosphate acyltransferase esterifies an acyl-group to the sn-1 position of sn-glycerol 3-phosphate to form 1-acyl-sn-glycerol 3-phosphate (lysophosphatidic acid or LPA). Third, the enzyme 1-acyl-sn-glycerol-3-phosphate acyltransferase converts LPA into phosphatidic acid (PA or 1,2-diacyl-sn-glycerol 3-phosphate) by esterifying an acyl-group to the sn-2 position of the glycerol backbone. PA is then transferred to the inner mitochondrial membrane to continue cardiolipin synthesis. Fourth, magnesium-dependent phosphatidate cytidylyltransferase catalyzes the conversion of PA into CDP-diacylglycerol. Fifth, CDP-diacylglycerol--glycerol-3-phosphate 3-phosphatidyltransferase synthesizes phosphatidylglycerophosphate (PGP). Sixth, phosphatidylglycerophosphatase and protein-tyrosine phosphatase dephosphorylates PGP to form phosphatidylglycerol (PG). Last, cardiolipin synthase catalyzes the synthesis of cardiolipin by transferring a phosphatidyl group from a second CDP-diacylglycerol to PG. It requires a divalent metal cation cofactor.

## Reactions and transport
1. NADH + Dihydroxyacetone phosphate + Hydrogen Ion => NAD + Glycerol 3-phosphate; catalyst: Glycerol-3-phosphate dehydrogenase [NAD(+)], cytoplasmic (Gpdh)
2. Myristoleoyl-CoA + Glycerol 3-phosphate => Coenzyme A + LPA(14:1(9Z)/0:0); catalyst: BcDNA.GH07066 (mino)
3. Stearoyl-CoA + LPA(14:1(9Z)/0:0) => Coenzyme A + PA(14:1(9Z)/18:0); catalyst: 1-acyl-sn-glycerol-3-phosphate acyltransferase (Agpat1)
4. Transport: PA(14:1(9Z)/18:0) [Mitochondrial Outer Membrane] => PA(14:1(9Z)/18:0) [Mitochondrial Inner Membrane]
5. Cytidine triphosphate + PA(14:1(9Z)/18:0) => CDP-DG(14:1(9Z)/18:0) + Pyrophosphate; catalyst: Phosphatidate cytidylyltransferase (CdsA-RA); EC 2.7.7.41
6. CDP-DG(14:1(9Z)/18:0) + Glycerol 3-phosphate => Cytidine monophosphate + PGP(14:1(9Z)/18:0); catalyst: CDP-diacylglycerol--glycerol-3-phosphate 3-phosphatidyltransferase (PL D); EC 2.7.8.5
7. PGP(14:1(9Z)/18:0) + Water => PG(14:1(9Z)/18:0) + Phosphate; catalyst: Phosphatidylglycerophosphatase and protein-tyrosine phosphatase 1 (PTPMT1)
8. PG(14:1(9Z)/18:0) + CDP-DG(22:0/22:1(13Z)) => Cytidine monophosphate + CL(14:1(9Z)/18:0/22:0/22:1(13Z)); catalyst: Probable cardiolipin synthase (CMP-forming) (CLS)

## Linked pathways
Glycolysis via Dihydroxyacetone phosphate

## Proteins
Phosphatidate cytidylyltransferase (CdsA-RA, B6IDT4); BcDNA.GH07066 (mino, Q9Y137); 1-acyl-sn-glycerol-3-phosphate acyltransferase (Agpat1, Q9VYJ4); Glycerol-3-phosphate dehydrogenase [NAD(+)], cytoplasmic (Gpdh, Q9VML0); CDP-diacylglycerol--glycerol-3-phosphate 3-phosphatidyltransferase (PL D, Q9VE36); Phosphatidylglycerophosphatase and protein-tyrosine phosphatase 1 (PTPMT1, Q9VCI6); Probable cardiolipin synthase (CMP-forming) (CLS, Q9VBN4)

## Metabolites
CDP-DG(14:1(9Z)/18:0); CDP-DG(22:0/22:1(13Z)); CL(14:1(9Z)/18:0/22:0/22:1(13Z)); Coenzyme A; Cytidine monophosphate; Cytidine triphosphate; Dihydroxyacetone phosphate; Glycerol 3-phosphate; Hydrogen Ion; LPA(14:1(9Z)/0:0); Myristoleoyl-CoA; NAD; NADH; PA(14:1(9Z)/18:0); PG(14:1(9Z)/18:0); PGP(14:1(9Z)/18:0); Phosphate; Pyrophosphate; Stearoyl-CoA; Water

## References
PMID 21676256, PMID 22409430, PMID 21985965, PMID 10731132, PMID 12537568, PMID 12537572